Carotenoid biosynthesis in Synechococcus sp. (strain WH7803)
Subsystem of Path2Models BMID000000140603, a genome-scale metabolic model of Synechococcus sp. (strain WH7803). It holds 32 reactions and 7 genes.
The model assigns no subsystems; reactions are grouped by the KEGG pathway of their KEGG reaction, so a group may be only a fragment of its pathway. Arrows are two-way because the pipeline did not curate directions.

reaction | equation | compartment | EC | gene rule | PMID
MNXR60437_i: R07554 | (2'S)-Deoxymyxol 2'-(2,4-di-O-methyl-alpha-L-fucoside) ⇌ myxol-2'-dimethyl-fucoside | intracellular | 1.14.13.- | SynWH7803_0337 | -
MNXR17394_i: R07556 | (2'S)-Deoxymyxol 2'-alpha-L-fucoside ⇌ myxol-2' fucoside | intracellular | 1.14.13.- | SynWH7803_0337 | -
MNXR17395_i: R07557 | (3S,2'S)-4-Ketomyxol 2'-alpha-L-fucoside ⇌ myxol-2' fucoside | intracellular | - | SynWH7803_0928 | -
MNXR17407_i: R07571 | zeaxanthin ⇌ adonixanthin | intracellular | - | SynWH7803_0928 | -
MNXR17409_i: R07573 | astaxanthin ⇌ adonixanthin | intracellular | - | SynWH7803_0928 | -
MNXR17403_i: R07567 | adonirubin ⇌ 3-hydroxyechinenone | intracellular | - | SynWH7803_0928 | -
MNXR17401_i: R07565 | beta-cryptoxanthin ⇌ 3-hydroxyechinenone | intracellular | - | SynWH7803_0928 | -
MNXR60440_i: R07566 | adonirubin ⇌ 3'-hydroxyechinenone | intracellular | - | SynWH7803_0928 | -
MNXR60439_i: R07564 | beta-cryptoxanthin ⇌ 3'-hydroxyechinenone | intracellular | - | SynWH7803_0928 | -
MNXR60438_i: echinenone,NADH:oxygen 3'-oxidoreductase | H2O + 3'-hydroxyechinenone + NAD(+) ⇌ H(+) + NADH(2-) + echinenone + dioxygen | intracellular | 1.14.13.129 | SynWH7803_0337 | -
MNXR17399_i: R07563 | canthaxanthin ⇌ echinenone | intracellular | - | SynWH7803_0928 | -
MNXR16031_i: R05345 | all-trans-beta-carotene ⇌ echinenone | intracellular | - | SynWH7803_0928 | -
MNXR9391_i: beta-carotene,NADH:oxygen 3-oxidoreductase | beta-cryptoxanthin + H2O + NAD(+) ⇌ H(+) + NADH(2-) + dioxygen + all-trans-beta-carotene | intracellular | 1.14.13.129 | SynWH7803_0337 | -
MNXR15454_i: carotenoid beta-end group lyase (decyclizing) | all-trans-beta-carotene ⇌ gamma-carotene | intracellular | 5.5.1.19 | SynWH7803_1588 | -
MNXR16029_i: carotenoid beta-end group lyase (decyclizing) | lycopene ⇌ gamma-carotene | intracellular | 5.5.1.19 | SynWH7803_1588 | -
MNXR9392_i: beta-cryptoxanthin,NADH:oxygen 3'-oxidoreductase | H2O + zeaxanthin + NAD(+) ⇌ H(+) + NADH(2-) + beta-cryptoxanthin + dioxygen | intracellular | 1.14.13.129 | SynWH7803_0337 | -
MNXR60434_i: alpha-carotene,NADH:oxygen 3-oxidoreductase | H2O + NAD(+) + zeinoxanthin ⇌ H(+) + NADH(2-) + alpha-carotene + dioxygen | intracellular | 1.14.13.129 | SynWH7803_0337 | -
MNXR60336_i: carotenoid beta-end group lyase (decyclizing) | delta-carotene ⇌ alpha-carotene | intracellular | 5.5.1.-, 5.5.1.19 | SynWH7803_1588 | -
MNXR59719_i: Neurosporene, hydrogen-donor:oxygen oxidoreductase | 2 H2O + lycopene + an oxidized electron acceptor ⇌ AH2 + dioxygen + neurosporene | intracellular | 1.3.5.6, 1.3.99.26, 1.3.99.30, 1.3.99.31 | SynWH7803_2224 | -
MNXR59717_i: zeta-Carotene, hydrogen-donor:oxygen oxidoreductase | 2 H2O + an oxidized electron acceptor + neurosporene ⇌ all-trans-zeta-carotene + AH2 + dioxygen | intracellular | 1.3.5.6, 1.3.99.26, 1.3.99.28, 1.3.99.30, 1.3.99.31 | SynWH7803_2224 | -
MNXR59715_i: 15-cis-phytoene:acceptor oxidoreductase | all-trans-zeta-carotene + AH2 ⇌ all-trans-phytofluene + an oxidized electron acceptor | intracellular | 1.3.5.5, 1.3.99.-, 1.3.99.28, 1.3.99.29, 1.3.99.30, 1.3.99.31 | SynWH7803_2273 | -
MNXR59714_i: 15-cis-phytoene:plastoquinone oxidoreductase | all-trans-phytofluene + AH2 ⇌ all-trans-phytoene + an oxidized electron acceptor | intracellular | 1.3.5.5 | SynWH7803_2273 | -
MNXR8603_i: prephytoene diphosphate:geranylgeranyl-diphosphate geranylgeranyltransferase | diphosphate(3-) + all-trans-phytoene ⇌ (1R,2R,3R)-prephytoene diphosphate | intracellular | 2.5.1.32, 2.5.1.99 | SynWH7803_2269 | -
MNXR15602_i: prephytoene diphosphate:geranylgeranyl-diphosphate geranylgeranyltransferase | diphosphate(3-) + 15-cis-phytoene ⇌ (1R,2R,3R)-prephytoene diphosphate | intracellular | 2.5.1.32 | SynWH7803_2269 | -
MNXR57020_i: Geranylgeranyl-diphosphate:geranylgeranyl-diphosphate geranylgeranyltransferase | 2 Geranylgeranyl diphosphate ⇌ diphosphate(3-) + (1R,2R,3R)-prephytoene diphosphate | intracellular | 2.5.1.32, 2.5.1.99 | SynWH7803_2269 | -
MNXR15795_i: carotenoid beta-end group lyase (decyclizing) | neurosporene ⇌ beta-zeacarotene | intracellular | 5.5.1.-, 5.5.1.19 | SynWH7803_1588 | -
MNXR17616_i: carotenoid beta-end group lyase (decyclizing) | beta-zeacarotene ⇌ 7,8-Dihydro-beta-carotene | intracellular | 5.5.1.19 | SynWH7803_1588 | -
MNXR61205_i: 9,9'-dicis-zeta-carotene:quinone oxidoreductase | a quinone + 9,9'-di-cis-zeta-carotene ⇌ a quinol + 7,9,9'-tri-cis-neurosporene | intracellular | 1.3.5.6 | SynWH7803_2224 | -
MNXR61206_i: 7,9,9'-tricis-neurosporene:quinone oxidoreductase | a quinone + 7,9,9'-tri-cis-neurosporene ⇌ 7,7',9,9'-tetra-cis-lycopene + a quinol | intracellular | 1.3.5.6 | SynWH7803_2224 | -
MNXR17353_i: 7,9,7',9'-tetracis-lycopene cis-trans-isomerase | lycopene ⇌ 7,7',9,9'-tetra-cis-lycopene | intracellular | 5.2.1.13 | SynWH7803_1380 | -
MNXR36652_i: 15-cis-phytoene:plastoquinone oxidoreductase | 15-cis-phytoene + Plastoquinone ⇌ 15,9'-di-cis-phytofluene + Plastoquinol | intracellular | 1.3.5.5 | SynWH7803_2273 | -
MNXR36653_i: 15,9'-dicis-phytofluene:plastoquinone oxidoreductase | 9,9',15-tri-cis-zeta-carotene + Plastoquinol ⇌ 15,9'-di-cis-phytofluene + Plastoquinone | intracellular | 1.3.5.5 | SynWH7803_2273 | -

Genes: SynWH7803_1588, SynWH7803_0337, SynWH7803_0928, SynWH7803_2224, SynWH7803_2273, SynWH7803_2269, SynWH7803_1380